R_bromii_L263 (cumbof/muODE): L-threonine biosynthesis
Organism: an organism or community that the file does not name
3 reactions and 1 gene.

- ATP + L-Homoserine => H+ + ADP + O-Phospho-L-homoserine in the cytosol. ATP:L-homoserine O-phosphotransferase (EC 2.7.1.39), no gene assigned. KEGG R01771; MetaNetX MNXR100737.
- H2O + O-Phospho-L-homoserine <=> Phosphate + L-Threonine in the cytosol. O-phospho-L-homoserine phosphate-lyase (adding water;L-threonine-forming) (EC 4.2.3.1), encoded by NZ_DS480318_1_123. KEGG R01466; MetaNetX MNXR104846.
- H2O + 4-(Phosphonooxy)-threonine <=> Phosphate + 4-Hydroxy-L-threonine in the cytosol. O-Phospho-4-hydroxy-L-threonine phospho-lyase (adding water) (EC 4.2.3.1), encoded by NZ_DS480318_1_123. KEGG R05086; MetaNetX MNXR95024.